Pathway: Biosynthesis of secondary metabolites - Franconibacter pulveris (part 1 of 3)
KEGG pathway fpul01110
Organism: Franconibacter pulveris (Prokaryotes > Bacteria > Enterobacteria > Franconibacter)
The steps and any description are KEGG's general ones. This genome's genes are matched to them by orthology.
Class: Pathway map

Heme biosynthesis, plants and bacteria, glutamate => heme (module M00121, complete in this genome):
(1) L-Glutamate <=> L-Glutamyl-tRNA(Glu). tRNA(Glu) + L-Glutamate + ATP <=> L-Glutamyl-tRNA(Glu) + Diphosphate + AMP (R05578, EC 6.1.1.17). Catalysed by glutamyl-tRNA synthetase: gltX (ACBV55_16550).
(2) L-Glutamyl-tRNA(Glu) <=> (S)-4-Amino-5-oxopentanoate. L-Glutamyl-tRNA(Glu) + NADPH + H+ <=> (S)-4-Amino-5-oxopentanoate + tRNA(Glu) + NADP+ (R04109, EC 1.2.1.70). Catalysed by glutamyl-tRNA reductase: hemA (ACBV55_09545).
(3) (S)-4-Amino-5-oxopentanoate <=> 5-Aminolevulinate. 5-Aminolevulinate <=> (S)-4-Amino-5-oxopentanoate (R02272, EC 5.4.3.8). Catalysed by glutamate-1-semialdehyde 2,1-aminomutase: hemL (ACBV55_03730).
(4) 5-Aminolevulinate <=> Porphobilinogen. 2 5-Aminolevulinate <=> Porphobilinogen + 2 H2O (R00036, EC 4.2.1.24). Catalysed by porphobilinogen synthase: hemB (ACBV55_04740).
(5) Porphobilinogen <=> Hydroxymethylbilane. 4 Porphobilinogen + H2O <=> Hydroxymethylbilane + 4 Ammonia (R00084, EC 2.5.1.61). Catalysed by hydroxymethylbilane synthase: hemC (ACBV55_00835).
(6) Hydroxymethylbilane <=> Uroporphyrinogen III. Hydroxymethylbilane <=> Uroporphyrinogen III + H2O (R03165, EC 4.2.1.75). Catalysed by uroporphyrinogen-III synthase: hemD (ACBV55_00830).
(7) Uroporphyrinogen III <=> Coproporphyrinogen III. Uroporphyrinogen III <=> Coproporphyrinogen III + 4 CO2 (R03197, EC 4.1.1.37). Catalysed by uroporphyrinogen decarboxylase: hemE (ACBV55_01210).
(8) Coproporphyrinogen III <=> Protoporphyrinogen IX. Coproporphyrinogen III + Oxygen <=> Protoporphyrinogen IX + 2 CO2 + 2 H2O (R03220, EC 1.3.3.3). Catalysed by coproporphyrinogen III oxidase: hemF (ACBV55_16695). Alternatively: Coproporphyrinogen III + 2 S-Adenosyl-L-methionine <=> Protoporphyrinogen IX + 2 CO2 + 2 L-Methionine + 2 5'-Deoxyadenosine (R06895, EC 1.3.98.3). Catalysed by oxygen-independent coproporphyrinogen III oxidase: hemN (ACBV55_22450).
(9) Protoporphyrinogen IX => Protoporphyrin. Protoporphyrinogen IX + 3 Quinone <=> Protoporphyrin + 3 Hydroquinone (R09489, EC 1.3.5.3). Catalysed by menaquinone-dependent protoporphyrinogen oxidase: hemG (ACBV55_01055). Alternatively: Protoporphyrinogen IX + 3 Acceptor <=> Protoporphyrin + 3 Reduced acceptor (R12605, EC 1.3.99.-). Catalysed by protoporphyrinogen IX oxidase: ACBV55_04350.
(10) Protoporphyrin <=> Heme. Protoporphyrin + Fe2+ <=> Heme + 2 H+ (R00310, EC 4.98.1.1). Catalysed by protoporphyrin/coproporphyrin ferrochelatase: hemH (ACBV55_05450).

Valine/isoleucine biosynthesis, pyruvate => valine / 2-oxobutanoate => isoleucine (module M00019, complete in this genome):
(1) Pyruvate <=> (S)-2-Acetolactate. (S)-2-Acetolactate + CO2 <=> 2 Pyruvate (R00226, EC 2.2.1.6). Catalysed by acetolactate synthase I/II/III large subunit: ilvG (ACBV55_00675), ilvI (ACBV55_03365); acetolactate synthase I/III small subunit: ilvN (ACBV55_03370); acetolactate synthase II small subunit: ilvM (ACBV55_00680).
(2) (S)-2-Acetolactate <=> 3-Hydroxy-3-methyl-2-oxobutanoic acid (R05071, EC 1.1.1.86). Catalysed by ketol-acid reductoisomerase: ilvC (ACBV55_00705).
(3) 3-Hydroxy-3-methyl-2-oxobutanoic acid <=> (R)-2,3-Dihydroxy-3-methylbutanoate. (R)-2,3-Dihydroxy-3-methylbutanoate + NADP+ <=> 3-Hydroxy-3-methyl-2-oxobutanoic acid + NADPH + H+ (R04440, EC 1.1.1.86). Catalysed by ketol-acid reductoisomerase: ilvC.
* Alternative to steps 2-3: (S)-2-Acetolactate => (R)-2,3-Dihydroxy-3-methylbutanoate. (R)-2,3-Dihydroxy-3-methylbutanoate + NADP+ <=> (S)-2-Acetolactate + NADPH + H+ (R04439, EC 1.1.1.86). Catalysed by ketol-acid reductoisomerase: ilvC.
(4) (R)-2,3-Dihydroxy-3-methylbutanoate <=> 3-Methyl-2-oxobutanoic acid. (R)-2,3-Dihydroxy-3-methylbutanoate <=> 3-Methyl-2-oxobutanoic acid + H2O (R04441, EC 4.2.1.9). Catalysed by dihydroxy-acid dehydratase: ilvD (ACBV55_00690).
(5) 3-Methyl-2-oxobutanoic acid <=> L-Valine. L-Valine + 2-Oxoglutarate <=> 3-Methyl-2-oxobutanoic acid + L-Glutamate (R01214, EC 2.6.1.42). Catalysed by branched-chain amino acid aminotransferase: ACBV55_00685.
(6) New starting compound: 2-Oxobutanoate <=> (S)-2-Aceto-2-hydroxybutanoate. Pyruvate + 2-Oxobutanoate <=> (S)-2-Aceto-2-hydroxybutanoate + CO2 (R08648, EC 2.2.1.6). Catalysed by acetolactate synthase I/II/III large subunit: ilvG, ilvI; acetolactate synthase I/III small subunit: ilvN; acetolactate synthase II small subunit: ilvM.
(7) (S)-2-Aceto-2-hydroxybutanoate <=> (R)-3-Hydroxy-3-methyl-2-oxopentanoate (R05069, EC 1.1.1.86). Catalysed by ketol-acid reductoisomerase: ilvC.
(8) (R)-3-Hydroxy-3-methyl-2-oxopentanoate <=> (R)-2,3-Dihydroxy-3-methylpentanoate. (R)-2,3-Dihydroxy-3-methylpentanoate + NADP+ <=> (R)-3-Hydroxy-3-methyl-2-oxopentanoate + NADPH + H+ (R05068, EC 1.1.1.86). Catalysed by ketol-acid reductoisomerase: ilvC.
(9) (R)-2,3-Dihydroxy-3-methylpentanoate <=> (S)-3-Methyl-2-oxopentanoic acid. (R)-2,3-Dihydroxy-3-methylpentanoate <=> (S)-3-Methyl-2-oxopentanoic acid + H2O (R05070, EC 4.2.1.9). Catalysed by dihydroxy-acid dehydratase: ilvD.
(10) (S)-3-Methyl-2-oxopentanoic acid <=> L-Isoleucine. L-Isoleucine + 2-Oxoglutarate <=> (S)-3-Methyl-2-oxopentanoic acid + L-Glutamate (R02199, EC 2.6.1.42). Catalysed by branched-chain amino acid aminotransferase: ACBV55_00685.

Histidine biosynthesis, PRPP => histidine (module M00026, complete in this genome):
(1) 5-Phospho-alpha-D-ribose 1-diphosphate <=> 1-(5-Phospho-D-ribosyl)-ATP. 1-(5-Phospho-D-ribosyl)-ATP + Diphosphate <=> ATP + 5-Phospho-alpha-D-ribose 1-diphosphate (R01071, EC 2.4.2.17). Catalysed by ATP phosphoribosyltransferase: hisG (ACBV55_14975).
(2) 1-(5-Phospho-D-ribosyl)-ATP <=> Phosphoribosyl-AMP. 1-(5-Phospho-D-ribosyl)-ATP + H2O <=> Phosphoribosyl-AMP + Diphosphate (R04035, EC 3.6.1.31). Catalysed by phosphoribosyl-AMP cyclohydrolase / phosphoribosyl-ATP pyrophosphohydrolase: hisIE (ACBV55_15010).
(3) Phosphoribosyl-AMP <=> 5-(5-Phospho-D-ribosylaminoformimino)-1-(5-phosphoribosyl)-imidazole-4-carboxamide. Phosphoribosyl-AMP + H2O <=> 5-(5-Phospho-D-ribosylaminoformimino)-1-(5-phosphoribosyl)-imidazole-4-carboxamide (R04037, EC 3.5.4.19). Catalysed by phosphoribosyl-AMP cyclohydrolase / phosphoribosyl-ATP pyrophosphohydrolase: hisIE.
(4) 5-(5-Phospho-D-ribosylaminoformimino)-1-(5-phosphoribosyl)-imidazole-4-carboxamide <=> N-(5'-Phospho-D-1'-ribulosylformimino)-5-amino-1-(5''-phospho-D-ribosyl)-4-imidazolecarboxamide (R04640, EC 5.3.1.16). Catalysed by phosphoribosylformimino-5-aminoimidazole carboxamide ribotide isomerase: hisA (ACBV55_15000).
(5) N-(5'-Phospho-D-1'-ribulosylformimino)-5-amino-1-(5''-phospho-D-ribosyl)-4-imidazolecarboxamide <=> D-erythro-1-(Imidazol-4-yl)glycerol 3-phosphate. N-(5'-Phospho-D-1'-ribulosylformimino)-5-amino-1-(5''-phospho-D-ribosyl)-4-imidazolecarboxamide + L-Glutamine <=> D-erythro-1-(Imidazol-4-yl)glycerol 3-phosphate + 1-(5'-Phosphoribosyl)-5-amino-4-imidazolecarboxamide + L-Glutamate (R04558, EC 4.3.2.10). Catalysed by imidazole glycerol-phosphate synthase subunit HisF: hisF (ACBV55_15005); imidazole glycerol-phosphate synthase subunit HisH: hisH (ACBV55_14995).
(6) D-erythro-1-(Imidazol-4-yl)glycerol 3-phosphate <=> 3-(Imidazol-4-yl)-2-oxopropyl phosphate. D-erythro-1-(Imidazol-4-yl)glycerol 3-phosphate <=> 3-(Imidazol-4-yl)-2-oxopropyl phosphate + H2O (R03457, EC 4.2.1.19). Catalysed by imidazoleglycerol-phosphate dehydratase / histidinol-phosphatase: hisB (ACBV55_14990).
(7) 3-(Imidazol-4-yl)-2-oxopropyl phosphate <=> L-Histidinol phosphate. L-Histidinol phosphate + 2-Oxoglutarate <=> 3-(Imidazol-4-yl)-2-oxopropyl phosphate + L-Glutamate (R03243, EC 2.6.1.9). Catalysed by histidinol-phosphate aminotransferase: hisC (ACBV55_14985).
(8) L-Histidinol phosphate <=> L-Histidinol. L-Histidinol phosphate + H2O <=> L-Histidinol + Orthophosphate (R03013, EC 3.1.3.15). Catalysed by imidazoleglycerol-phosphate dehydratase / histidinol-phosphatase: hisB.
(9) L-Histidinol <=> L-Histidinal. L-Histidinol + NAD+ <=> L-Histidinal + NADH + H+ (R03012, EC 1.1.1.23). Catalysed by histidinol dehydrogenase: hisD (ACBV55_14980).
(10) L-Histidinal <=> L-Histidine. L-Histidinal + H2O + NAD+ <=> L-Histidine + NADH + H+ (R01163, EC 1.1.1.23). Catalysed by histidinol dehydrogenase: hisD.

Riboflavin biosynthesis, plants and bacteria, GTP => riboflavin/FMN/FAD (module M00125, complete in this genome):
(1) GTP <=> 2,5-Diamino-6-(5-phospho-D-ribosylamino)pyrimidin-4(3H)-one. GTP + 4 H2O <=> Formate + 2,5-Diamino-6-(5-phospho-D-ribosylamino)pyrimidin-4(3H)-one + 2 Orthophosphate (R00425, EC 3.5.4.25). Catalysed by GTP cyclohydrolase II: ribA (ACBV55_09985).
(2) 2,5-Diamino-6-(5-phospho-D-ribosylamino)pyrimidin-4(3H)-one <=> 5-Amino-6-(5'-phosphoribosylamino)uracil. 2,5-Diamino-6-(5-phospho-D-ribosylamino)pyrimidin-4(3H)-one + H2O <=> 5-Amino-6-(5'-phosphoribosylamino)uracil + Ammonia (R03459, EC 3.5.4.26). Catalysed by diaminohydroxyphosphoribosylaminopyrimidine deaminase / 5-amino-6-(5-phosphoribosylamino)uracil reductase: ribD (ACBV55_04985).
(3) 5-Amino-6-(5'-phosphoribosylamino)uracil <=> 5-Amino-6-(5'-phospho-D-ribitylamino)uracil. 5-Amino-6-(5'-phospho-D-ribitylamino)uracil + NADP+ <=> 5-Amino-6-(5'-phosphoribosylamino)uracil + NADPH + H+ (R03458, EC 1.1.1.193). Catalysed by diaminohydroxyphosphoribosylaminopyrimidine deaminase / 5-amino-6-(5-phosphoribosylamino)uracil reductase: ribD.
(4) 5-Amino-6-(5'-phospho-D-ribitylamino)uracil <=> 5-Amino-6-(1-D-ribitylamino)uracil. 5-Amino-6-(5'-phospho-D-ribitylamino)uracil + H2O <=> 5-Amino-6-(1-D-ribitylamino)uracil + Orthophosphate (R07280, EC 3.1.3.104). Catalysed by FMN hydrolase / 5-amino-6-(5-phospho-D-ribitylamino)uracil phosphatase: ACBV55_06930; FMN hydrolase / 5-amino-6-(5-phospho-D-ribitylamino)uracil phosphatase: yigB (ACBV55_00870).
(5) New starting compound: D-Ribulose 5-phosphate <=> L-3,4-Dihydroxybutan-2-one 4-phosphate. D-Ribulose 5-phosphate <=> L-3,4-Dihydroxybutan-2-one 4-phosphate + Formate (R07281, EC 4.1.99.12). Catalysed by 3,4-dihydroxy 2-butanone 4-phosphate synthase: ribB (ACBV55_19125).
(6) 5-Amino-6-(1-D-ribitylamino)uracil + L-3,4-Dihydroxybutan-2-one 4-phosphate <=> 6,7-Dimethyl-8-(D-ribityl)lumazine. 5-Amino-6-(1-D-ribitylamino)uracil + L-3,4-Dihydroxybutan-2-one 4-phosphate <=> 6,7-Dimethyl-8-(D-ribityl)lumazine + 2 H2O + Orthophosphate (R04457, EC 2.5.1.78). Catalysed by 6,7-dimethyl-8-ribityllumazine synthase: ribE (ACBV55_04990).
(7) 6,7-Dimethyl-8-(D-ribityl)lumazine <=> Riboflavin. 2 6,7-Dimethyl-8-(D-ribityl)lumazine <=> Riboflavin + 5-Amino-6-(1-D-ribitylamino)uracil (R00066, EC 2.5.1.9). Catalysed by riboflavin synthase: ACBV55_12765.
(8) Riboflavin <=> FMN. ATP + Riboflavin <=> ADP + FMN (R00549, EC 2.7.1.26). Catalysed by riboflavin kinase / FMN adenylyltransferase: ribF (ACBV55_03140).
(9) FMN <=> FAD. ATP + FMN <=> Diphosphate + FAD (R00161, EC 2.7.7.2). Catalysed by riboflavin kinase / FMN adenylyltransferase: ribF.

Menaquinone biosynthesis, chorismate (+ polyprenyl-PP) => menaquinol (module M00116, complete in this genome):
(1) Chorismate <=> Isochorismate (R01717, EC 5.4.4.2). Catalysed by isochorismate synthase: entC (ACBV55_16845); menaquinone-specific isochorismate synthase: menF (ACBV55_15930).
(2) Isochorismate <=> 2-Succinyl-5-enolpyruvyl-6-hydroxy-3-cyclohexene-1-carboxylate. Isochorismate + 2-Oxoglutarate <=> 2-Succinyl-5-enolpyruvyl-6-hydroxy-3-cyclohexene-1-carboxylate + CO2 (R08165, EC 2.2.1.9). Catalysed by 2-succinyl-5-enolpyruvyl-6-hydroxy-3-cyclohexene-1-carboxylate synthase: menD (ACBV55_15925).
(3) 2-Succinyl-5-enolpyruvyl-6-hydroxy-3-cyclohexene-1-carboxylate <=> (1R,6R)-6-Hydroxy-2-succinylcyclohexa-2,4-diene-1-carboxylate. 2-Succinyl-5-enolpyruvyl-6-hydroxy-3-cyclohexene-1-carboxylate <=> (1R,6R)-6-Hydroxy-2-succinylcyclohexa-2,4-diene-1-carboxylate + Pyruvate (R08166, EC 4.2.99.20). Catalysed by 2-succinyl-6-hydroxy-2,4-cyclohexadiene-1-carboxylate synthase: menH (ACBV55_15920).
(4) (1R,6R)-6-Hydroxy-2-succinylcyclohexa-2,4-diene-1-carboxylate <=> 2-Succinylbenzoate. 2-Succinylbenzoate + H2O <=> (1R,6R)-6-Hydroxy-2-succinylcyclohexa-2,4-diene-1-carboxylate (R04031, EC 4.2.1.113). Catalysed by o-succinylbenzoate synthase: menC (ACBV55_15910).
(5) 2-Succinylbenzoate <=> 2-Succinylbenzoyl-CoA. ATP + 2-Succinylbenzoate + CoA <=> AMP + Diphosphate + 2-Succinylbenzoyl-CoA (R04030, EC 6.2.1.26). Catalysed by o-succinylbenzoate---CoA ligase: menE (ACBV55_15905).
(6) 2-Succinylbenzoyl-CoA <=> 1,4-Dihydroxy-2-naphthoyl-CoA. 2-Succinylbenzoyl-CoA <=> 1,4-Dihydroxy-2-naphthoyl-CoA + H2O (R07263, EC 4.1.3.36). Catalysed by naphthoate synthase: menB (ACBV55_15915).
(7) 1,4-Dihydroxy-2-naphthoyl-CoA <=> 1,4-Dihydroxy-2-naphthoate. 1,4-Dihydroxy-2-naphthoyl-CoA + H2O <=> 1,4-Dihydroxy-2-naphthoate + CoA (R07262, EC 3.1.2.28). Catalysed by 1,4-dihydroxy-2-naphthoyl-CoA hydrolase: menI (ACBV55_13085).
(8) 1,4-Dihydroxy-2-naphthoate + all-trans-Polyprenyl diphosphate <=> Demethylmenaquinol. all-trans-Polyprenyl diphosphate + 1,4-Dihydroxy-2-naphthoate <=> Demethylmenaquinol + Diphosphate + CO2 (R10757, EC 2.5.1.74). Catalysed by 1,4-dihydroxy-2-naphthoate polyprenyltransferase: menA (ACBV55_00455).
(9) Demethylmenaquinol <=> Menaquinol. Demethylmenaquinol + S-Adenosyl-L-methionine <=> Menaquinol + S-Adenosyl-L-homocysteine (R09736, EC 2.1.1.163). Catalysed by demethylmenaquinone methyltransferase / 2-methoxy-6-polyprenyl-1,4-benzoquinol methylase: ubiE (ACBV55_00970).

Ubiquinone biosynthesis, prokaryotes, chorismate (+ polyprenyl-PP) => ubiquinol (module M00117, complete in this genome):
(1) Chorismate <=> 4-Hydroxybenzoate. 4-Hydroxybenzoate + Pyruvate <=> Chorismate (R01302, EC 4.1.3.40). Catalysed by chorismate lyase: ubiC (ACBV55_01440).
(2) 4-Hydroxybenzoate + all-trans-Polyprenyl diphosphate <=> 4-Hydroxy-3-polyprenylbenzoate. all-trans-Polyprenyl diphosphate + 4-Hydroxybenzoate <=> 4-Hydroxy-3-polyprenylbenzoate + Diphosphate (R05000, EC 2.5.1.39). Catalysed by 4-hydroxybenzoate polyprenyltransferase: ubiA (ACBV55_01445).
(3) 4-Hydroxy-3-polyprenylbenzoate <=> 2-Polyprenylphenol. 2-Polyprenylphenol + CO2 <=> 4-Hydroxy-3-polyprenylbenzoate (R04985, EC 4.1.1.98). Catalysed by 4-hydroxy-3-polyprenylbenzoate decarboxylase: ubiD (ACBV55_01015); flavin prenyltransferase: ACBV55_16140.
(4) 2-Polyprenylphenol <=> 2-Polyprenyl-6-hydroxyphenol. 2-Polyprenylphenol + NADPH + H+ + Oxygen <=> 2-Polyprenyl-6-hydroxyphenol + NADP+ + H2O (R08768, EC 1.14.13.240). Catalysed by 2-polyprenylphenol 6-hydroxylase: ubiI (ACBV55_18855).
(5) 2-Polyprenyl-6-hydroxyphenol <=> 2-Polyprenyl-6-methoxyphenol. 2-Polyprenyl-6-hydroxyphenol + S-Adenosyl-L-methionine <=> 2-Polyprenyl-6-methoxyphenol + S-Adenosyl-L-homocysteine (R08769, EC 2.1.1.222). Catalysed by 2-polyprenyl-6-hydroxyphenyl methylase / 3-demethylubiquinone-9 3-methyltransferase: ubiG (ACBV55_15860).
(6) 2-Polyprenyl-6-methoxyphenol <=> 2-Methoxy-6-all-trans-polyprenyl-1,4-benzoquinol. 2-Polyprenyl-6-methoxyphenol + Oxygen <=> 2-Methoxy-6-all-trans-polyprenyl-1,4-benzoquinol + H2O (R12658, EC 1.14.13.-). Catalysed by 2-octaprenyl-6-methoxyphenol hydroxylase: ubiH (ACBV55_18860).
(7) 2-Methoxy-6-all-trans-polyprenyl-1,4-benzoquinol <=> 5-Methoxy-2-methyl-3-(all-trans-polyprenyl)benzene-1,4-diol. S-Adenosyl-L-methionine + 2-Methoxy-6-all-trans-polyprenyl-1,4-benzoquinol <=> S-Adenosyl-L-homocysteine + 5-Methoxy-2-methyl-3-(all-trans-polyprenyl)benzene-1,4-diol (R09737, EC 2.1.1.201). Catalysed by demethylmenaquinone methyltransferase / 2-methoxy-6-polyprenyl-1,4-benzoquinol methylase: ubiE.
(8) 5-Methoxy-2-methyl-3-(all-trans-polyprenyl)benzene-1,4-diol <=> 3-Demethylubiquinol. 5-Methoxy-2-methyl-3-(all-trans-polyprenyl)benzene-1,4-diol + Reduced acceptor + Oxygen <=> 3-Demethylubiquinol + Acceptor + H2O (R12067, EC 1.14.99.60). Catalysed by 3-demethoxyubiquinol 3-hydroxylase: ubiF (ACBV55_06095).
(9) 3-Demethylubiquinol <=> Ubiquinol. S-Adenosyl-L-methionine + 3-Demethylubiquinol <=> S-Adenosyl-L-homocysteine + Ubiquinol (R12657, EC 2.1.1.64). Catalysed by 2-polyprenyl-6-hydroxyphenyl methylase / 3-demethylubiquinone-9 3-methyltransferase: ubiG.

C5 isoprenoid biosynthesis, non-mevalonate pathway (module M00096, complete in this genome):
(1) D-Glyceraldehyde 3-phosphate + Pyruvate <=> 1-Deoxy-D-xylulose 5-phosphate. Pyruvate + D-Glyceraldehyde 3-phosphate <=> 1-Deoxy-D-xylulose 5-phosphate + CO2 (R05636, EC 2.2.1.7). Catalysed by 1-deoxy-D-xylulose-5-phosphate synthase: dxs (ACBV55_05015).
(2) 1-Deoxy-D-xylulose 5-phosphate <=> 2-C-Methyl-D-erythritol 4-phosphate. 2-C-Methyl-D-erythritol 4-phosphate + NADP+ <=> 1-Deoxy-D-xylulose 5-phosphate + NADPH + H+ (R05688, EC 1.1.1.267). Catalysed by 1-deoxy-D-xylulose-5-phosphate reductoisomerase: ispC (ACBV55_03810).
(3) 2-C-Methyl-D-erythritol 4-phosphate <=> 4-(Cytidine 5'-diphospho)-2-C-methyl-D-erythritol. 2-C-Methyl-D-erythritol 4-phosphate + CTP <=> 4-(Cytidine 5'-diphospho)-2-C-methyl-D-erythritol + Diphosphate (R05633, EC 2.7.7.60). Catalysed by 2-C-methyl-D-erythritol 4-phosphate cytidylyltransferase: ispD (ACBV55_18335).
(4) 4-(Cytidine 5'-diphospho)-2-C-methyl-D-erythritol <=> 2-Phospho-4-(cytidine 5'-diphospho)-2-C-methyl-D-erythritol. 4-(Cytidine 5'-diphospho)-2-C-methyl-D-erythritol + ATP <=> 2-Phospho-4-(cytidine 5'-diphospho)-2-C-methyl-D-erythritol + ADP (R05634, EC 2.7.1.148). Catalysed by 4-diphosphocytidyl-2-C-methyl-D-erythritol kinase: ispE (ACBV55_09535).
(5) 2-Phospho-4-(cytidine 5'-diphospho)-2-C-methyl-D-erythritol <=> 2-C-Methyl-D-erythritol 2,4-cyclodiphosphate. 2-Phospho-4-(cytidine 5'-diphospho)-2-C-methyl-D-erythritol <=> 2-C-Methyl-D-erythritol 2,4-cyclodiphosphate + CMP (R05637, EC 4.6.1.12). Catalysed by 2-C-methyl-D-erythritol 2,4-cyclodiphosphate synthase: ispF (ACBV55_18330).
(6) 2-C-Methyl-D-erythritol 2,4-cyclodiphosphate <=> 1-Hydroxy-2-methyl-2-butenyl 4-diphosphate. 2-C-Methyl-D-erythritol 2,4-cyclodiphosphate + 2 Reduced ferredoxin <=> 1-Hydroxy-2-methyl-2-butenyl 4-diphosphate + H2O + 2 Oxidized ferredoxin (R08689, EC 1.17.7.1). Catalysed by (E)-4-hydroxy-3-methylbut-2-enyl-diphosphate synthase: ispG (ACBV55_17145). Alternatively: 1-Hydroxy-2-methyl-2-butenyl 4-diphosphate + H2O + Oxidized flavodoxin <=> 2-C-Methyl-D-erythritol 2,4-cyclodiphosphate + Reduced flavodoxin (R10859, EC 1.17.7.3). Catalysed by (E)-4-hydroxy-3-methylbut-2-enyl-diphosphate synthase: ispG.
(7) 1-Hydroxy-2-methyl-2-butenyl 4-diphosphate <=> Isopentenyl diphosphate. 1-Hydroxy-2-methyl-2-butenyl 4-diphosphate + 2 Reduced ferredoxin + 2 H+ <=> Isopentenyl diphosphate + 2 Oxidized ferredoxin + H2O (R05884, EC 1.17.7.4). Catalysed by 4-hydroxy-3-methylbut-2-en-1-yl diphosphate reductase: ispH (ACBV55_03160).
(8) Isopentenyl diphosphate <=> Dimethylallyl diphosphate (R01123, EC 5.3.3.2). Catalysed by isopentenyl-diphosphate Delta-isomerase: fni (ACBV55_19315).

Siroheme biosynthesis, glutamyl-tRNA => siroheme (module M00846, complete in this genome):
(1) L-Glutamyl-tRNA(Glu) <=> (S)-4-Amino-5-oxopentanoate. Reaction R04109 (hemA), as in step 2 of module M00121.
(2) (S)-4-Amino-5-oxopentanoate <=> 5-Aminolevulinate. Reaction R02272 (hemL), as in step 3 of module M00121.
(3) 5-Aminolevulinate <=> Porphobilinogen. Reaction R00036 (hemB), as in step 4 of module M00121.
(4) Porphobilinogen <=> Hydroxymethylbilane. Reaction R00084 (hemC), as in step 5 of module M00121.
(5) Hydroxymethylbilane <=> Uroporphyrinogen III. Reaction R03165 (hemD), as in step 6 of module M00121.
(6) Uroporphyrinogen III <=> Precorrin 2. 2 S-Adenosyl-L-methionine + Uroporphyrinogen III <=> 2 S-Adenosyl-L-homocysteine + Precorrin 2 (R03194, EC 2.1.1.107). Catalysed by uroporphyrin-III C-methyltransferase / precorrin-2 dehydrogenase / sirohydrochlorin ferrochelatase: cysG (ACBV55_18365), cysG (ACBV55_21040); uroporphyrin-III C-methyltransferase: hemX (ACBV55_00825).
(7) Precorrin 2 <=> Sirohydrochlorin. Precorrin 2 + NAD+ <=> Sirohydrochlorin + NADH + H+ (R03947, EC 1.3.1.76). Catalysed by uroporphyrin-III C-methyltransferase / precorrin-2 dehydrogenase / sirohydrochlorin ferrochelatase: cysG.
(8) Sirohydrochlorin <=> Siroheme. Siroheme + 2 H+ <=> Fe2+ + Sirohydrochlorin (R02864, EC 4.99.1.4). Catalysed by uroporphyrin-III C-methyltransferase / precorrin-2 dehydrogenase / sirohydrochlorin ferrochelatase: cysG.

Ubiquinone biosynthesis, O2-independent, prokaryotes, chorismate (+ polyprenyl-PP) => ubiquinol (module M00989, complete in this genome):
(1) Chorismate <=> 4-Hydroxybenzoate. Reaction R01302 (ubiC), as in step 1 of module M00117.
(2) 4-Hydroxybenzoate + all-trans-Polyprenyl diphosphate <=> 4-Hydroxy-3-polyprenylbenzoate. Reaction R05000 (ubiA), as in step 2 of module M00117.
(3) 4-Hydroxy-3-polyprenylbenzoate <=> 2-Polyprenylphenol. Reaction R04985 (ubiD, ACBV55_16140), as in step 3 of module M00117.
(4) 2-Polyprenylphenol <=> 2-Polyprenyl-6-hydroxyphenol. 2-Polyprenylphenol + Prephenate + Acceptor <=> 2-Polyprenyl-6-hydroxyphenol + Phenylpyruvate + CO2 + Reduced acceptor (R13439, EC 1.97.1.15). Catalysed by 2-(all-trans-polyprenyl)phenol 6-hydroxylase (prephenate) UbiU: ACBV55_20040; 2-(all-trans-polyprenyl)phenol 6-hydroxylase (prephenate) UbiV: ACBV55_20045.
(5) 2-Polyprenyl-6-hydroxyphenol <=> 2-Polyprenyl-6-methoxyphenol. Reaction R08769 (ubiG), as in step 5 of module M00117.
(6) 2-Polyprenyl-6-methoxyphenol <=> 2-Methoxy-6-all-trans-polyprenyl-1,4-benzoquinol. 2-Polyprenyl-6-methoxyphenol + Prephenate + Acceptor <=> 2-Methoxy-6-all-trans-polyprenyl-1,4-benzoquinol + Phenylpyruvate + CO2 + Reduced acceptor (R13440, EC 1.97.1.15). Catalysed by 2-(all-trans-polyprenyl)phenol 6-hydroxylase (prephenate) UbiU: ACBV55_20040; 2-(all-trans-polyprenyl)phenol 6-hydroxylase (prephenate) UbiV: ACBV55_20045.
(7) 2-Methoxy-6-all-trans-polyprenyl-1,4-benzoquinol <=> 5-Methoxy-2-methyl-3-(all-trans-polyprenyl)benzene-1,4-diol. Reaction R09737 (ubiE), as in step 7 of module M00117.
(8) 5-Methoxy-2-methyl-3-(all-trans-polyprenyl)benzene-1,4-diol <=> 3-Demethylubiquinol. 5-Methoxy-2-methyl-3-(all-trans-polyprenyl)benzene-1,4-diol + Prephenate + Acceptor <=> 3-Demethylubiquinol + Phenylpyruvate + CO2 + Reduced acceptor (R13441, EC 1.97.1.15). Catalysed by 2-(all-trans-polyprenyl)phenol 6-hydroxylase (prephenate) UbiU: ACBV55_20040; 2-(all-trans-polyprenyl)phenol 6-hydroxylase (prephenate) UbiV: ACBV55_20045.
(9) 3-Demethylubiquinol <=> Ubiquinol. Reaction R12657 (ubiG), as in step 9 of module M00117.

Shikimate pathway, phosphoenolpyruvate + erythrose-4P => chorismate (module M00022, complete in this genome):
(1) Phosphoenolpyruvate + D-Erythrose 4-phosphate <=> 2-Dehydro-3-deoxy-D-arabino-heptonate 7-phosphate. Phosphoenolpyruvate + D-Erythrose 4-phosphate + H2O <=> 2-Dehydro-3-deoxy-D-arabino-heptonate 7-phosphate + Orthophosphate (R01826, EC 2.5.1.54). Catalysed by 3-deoxy-7-phosphoheptulonate synthase: aroG (ACBV55_06460), ACBV55_13125, aroF (ACBV55_17895).
(2) 2-Dehydro-3-deoxy-D-arabino-heptonate 7-phosphate <=> 3-Dehydroquinate. 2-Dehydro-3-deoxy-D-arabino-heptonate 7-phosphate <=> 3-Dehydroquinate + Orthophosphate (R03083, EC 4.2.3.4). Catalysed by 3-dehydroquinate synthase: aroB (ACBV55_21100).
(3) 3-Dehydroquinate <=> 3-Dehydroshikimate. 3-Dehydroquinate <=> 3-Dehydroshikimate + H2O (R03084, EC 4.2.1.10). Catalysed by 3-dehydroquinate dehydratase II: aroQ (ACBV55_20525).
(4) 3-Dehydroshikimate <=> Shikimate. Shikimate + NADP+ <=> 3-Dehydroshikimate + NADPH + H+ (R02413, EC 1.1.1.25). Catalysed by shikimate dehydrogenase: aroE (ACBV55_20655).
(5) Shikimate <=> Shikimate 3-phosphate. ATP + Shikimate <=> ADP + Shikimate 3-phosphate (R02412, EC 2.7.1.71). Catalysed by shikimate kinase: aroL (ACBV55_04855), aroK (ACBV55_21105).
(6) Shikimate 3-phosphate <=> 5-O-(1-Carboxyvinyl)-3-phosphoshikimate. Phosphoenolpyruvate + Shikimate 3-phosphate <=> Orthophosphate + 5-O-(1-Carboxyvinyl)-3-phosphoshikimate (R03460, EC 2.5.1.19). Catalysed by 3-phosphoshikimate 1-carboxyvinyltransferase: aroA (ACBV55_07225).
(7) 5-O-(1-Carboxyvinyl)-3-phosphoshikimate <=> Chorismate. 5-O-(1-Carboxyvinyl)-3-phosphoshikimate <=> Chorismate + Orthophosphate (R01714, EC 4.2.3.5). Catalysed by chorismate synthase: aroC (ACBV55_16230).

Tryptophan biosynthesis, chorismate => tryptophan (module M00023, complete in this genome):
(1) Chorismate <=> Anthranilate. Chorismate + Ammonia <=> Anthranilate + Pyruvate + H2O (R00985, EC 4.1.3.27). Catalysed by anthranilate synthase component I: ACBV55_09915; anthranilate synthase/phosphoribosyltransferase: trpD (ACBV55_09910). Alternatively: Chorismate + L-Glutamine <=> Anthranilate + Pyruvate + L-Glutamate (R00986, EC 4.1.3.27). Catalysed by anthranilate synthase component I: ACBV55_09915; anthranilate synthase/phosphoribosyltransferase: trpD.
(2) Anthranilate <=> N-(5-Phospho-D-ribosyl)anthranilate. N-(5-Phospho-D-ribosyl)anthranilate + Diphosphate <=> Anthranilate + 5-Phospho-alpha-D-ribose 1-diphosphate (R01073, EC 2.4.2.18). Catalysed by anthranilate synthase/phosphoribosyltransferase: trpD.
(3) N-(5-Phospho-D-ribosyl)anthranilate <=> 1-(2-Carboxyphenylamino)-1-deoxy-D-ribulose 5-phosphate (R03509, EC 5.3.1.24). Catalysed by indole-3-glycerol phosphate synthase / phosphoribosylanthranilate isomerase: trpCF (ACBV55_09905).
(4) 1-(2-Carboxyphenylamino)-1-deoxy-D-ribulose 5-phosphate <=> Indoleglycerol phosphate. 1-(2-Carboxyphenylamino)-1-deoxy-D-ribulose 5-phosphate <=> Indoleglycerol phosphate + CO2 + H2O (R03508, EC 4.1.1.48). Catalysed by indole-3-glycerol phosphate synthase / phosphoribosylanthranilate isomerase: trpCF.
(5) Indoleglycerol phosphate <=> L-Tryptophan. L-Serine + Indoleglycerol phosphate <=> L-Tryptophan + D-Glyceraldehyde 3-phosphate + H2O (R02722, EC 4.2.1.20). Catalysed by tryptophan synthase alpha chain: trpA (ACBV55_09895); tryptophan synthase beta chain: trpB (ACBV55_09900).

Glyoxylate cycle (module M00012, complete in this genome):
(1) Acetyl-CoA + Oxaloacetate <=> Citrate. Citrate + CoA <=> Acetyl-CoA + H2O + Oxaloacetate (R00351, EC 2.3.3.1). Catalysed by citrate synthase: gltA (ACBV55_06305).
(2) Citrate <=> cis-Aconitate. Citrate <=> cis-Aconitate + H2O (R01325, EC 4.2.1.3). Catalysed by aconitate hydratase 2 / 2-methylisocitrate dehydratase: acnB (ACBV55_03585); aconitate hydratase A / 2-methylisocitrate dehydratase: acnA (ACBV55_09980).
(3) cis-Aconitate <=> Isocitrate. Isocitrate <=> cis-Aconitate + H2O (R01900, EC 4.2.1.3). Catalysed by aconitate hydratase 2 / 2-methylisocitrate dehydratase: acnB; aconitate hydratase A / 2-methylisocitrate dehydratase: acnA.
(4) Isocitrate <=> Glyoxylate. Isocitrate <=> Succinate + Glyoxylate (R00479, EC 4.1.3.1). Catalysed by isocitrate/methylisocitrate lyase: aceA (ACBV55_01290).
(5) Acetyl-CoA + Glyoxylate <=> (S)-Malate. (S)-Malate + CoA <=> Acetyl-CoA + H2O + Glyoxylate (R00472, EC 2.3.3.9). Catalysed by malate synthase: aceB (ACBV55_01285).
(6) (S)-Malate <=> Oxaloacetate. (S)-Malate + NAD+ <=> Oxaloacetate + NADH + H+ (R00342, EC 1.1.1.37). Catalysed by malate dehydrogenase: mdh (ACBV55_20390).

Threonine biosynthesis, aspartate => homoserine => threonine (module M00018, complete in this genome):
(1) L-Aspartate <=> 4-Phospho-L-aspartate. ATP + L-Aspartate <=> ADP + 4-Phospho-L-aspartate (R00480, EC 2.7.2.4). Catalysed by aspartate kinase: lysC (ACBV55_01360), lysC (ACBV55_12320); bifunctional aspartokinase / homoserine dehydrogenase 1: thrA (ACBV55_03065); bifunctional aspartokinase / homoserine dehydrogenase 2: ACBV55_00500.
(2) 4-Phospho-L-aspartate <=> L-Aspartate 4-semialdehyde. L-Aspartate 4-semialdehyde + Orthophosphate + NADP+ <=> 4-Phospho-L-aspartate + NADPH + H+ (R02291, EC 1.2.1.11). Catalysed by aspartate-semialdehyde dehydrogenase: asd (ACBV55_21305).
(3) L-Aspartate 4-semialdehyde <=> L-Homoserine. L-Homoserine + NAD+ <=> L-Aspartate 4-semialdehyde + NADH + H+ (R01773, EC 1.1.1.3). Catalysed by bifunctional aspartokinase / homoserine dehydrogenase 1: thrA; bifunctional aspartokinase / homoserine dehydrogenase 2: ACBV55_00500. Alternatively: L-Homoserine + NADP+ <=> L-Aspartate 4-semialdehyde + NADPH + H+ (R01775, EC 1.1.1.3). Catalysed by bifunctional aspartokinase / homoserine dehydrogenase 1: thrA; bifunctional aspartokinase / homoserine dehydrogenase 2: ACBV55_00500.
(4) L-Homoserine <=> O-Phospho-L-homoserine. ATP + L-Homoserine <=> ADP + O-Phospho-L-homoserine (R01771, EC 2.7.1.39). Catalysed by homoserine kinase: thrB (ACBV55_03070).
(5) O-Phospho-L-homoserine <=> L-Threonine. O-Phospho-L-homoserine + H2O <=> L-Threonine + Orthophosphate (R01466, EC 4.2.3.1). Catalysed by threonine synthase: thrC (ACBV55_03075).

Lycopene biosynthesis, geranylgeranyl-PP => lycopene (module M00097, complete in this genome):
(1) Geranylgeranyl diphosphate <=> Prephytoene diphosphate. 2 Geranylgeranyl diphosphate <=> Diphosphate + Prephytoene diphosphate (R02065, EC 2.5.1.32). Catalysed by 15-cis-phytoene synthase: crtB (ACBV55_19335).
(2) Prephytoene diphosphate <=> 15-cis-Phytoene. Prephytoene diphosphate <=> Diphosphate + 15-cis-Phytoene (R04218, EC 2.5.1.32). Catalysed by 15-cis-phytoene synthase: crtB.
(3) 15-cis-Phytoene <=> 15,9'-dicis-Phytofluene. Reaction R09653. No gene is listed for this step.
(4) 15,9'-dicis-Phytofluene <=> 9,15,9'-tricis-zeta-Carotene. Reaction R09654. No gene is listed for this step.
(5) 9,15,9'-tricis-zeta-Carotene <=> 9,9'-dicis-zeta-Carotene. Reaction R09655. No gene is listed for this step.
(6) 9,9'-dicis-zeta-Carotene <=> 7,9,9'-tricis-Neurosporene. Reaction R09656. No gene is listed for this step.
(7) 7,9,9'-tricis-Neurosporene <=> 7,9,7',9'-tetracis-Lycopene. Reaction R09658. No gene is listed for this step.
(8) 7,9,7',9'-tetracis-Lycopene <=> Lycopene. Reaction R07512. No gene is listed for this step.
(9) From the product of step 2: 15-cis-Phytoene <=> all-trans-Phytofluene. 15-cis-Phytoene + Acceptor <=> all-trans-Phytofluene + Reduced acceptor (R09692, EC 1.3.99.28, 1.3.99.29, 1.3.99.31). Catalysed by phytoene desaturase: ACBV55_19330.
(10) all-trans-Phytofluene <=> all-trans-zeta-Carotene. all-trans-Phytofluene + Acceptor <=> all-trans-zeta-Carotene + Reduced acceptor (R04787, EC 1.3.99.28, 1.3.99.29, 1.3.99.31). Catalysed by phytoene desaturase: ACBV55_19330.
(11) all-trans-zeta-Carotene <=> all-trans-Neurosporene. all-trans-zeta-Carotene + Reduced acceptor + Oxygen <=> all-trans-Neurosporene + 2 H2O + Acceptor (R04798, EC 1.3.99.26, 1.3.99.28, 1.3.99.31). Catalysed by phytoene desaturase: ACBV55_19330.
(12) all-trans-Neurosporene <=> Lycopene. all-trans-Neurosporene + Reduced acceptor + Oxygen <=> Lycopene + Acceptor + 2 H2O (R04800, EC 1.3.99.26, 1.3.99.31). Catalysed by phytoene desaturase: ACBV55_19330.

Trehalose biosynthesis, D-glucose-1P => trehalose (module M00565, complete in this genome):
(1) D-Glucose 1-phosphate <=> ADP-glucose. ATP + D-Glucose 1-phosphate <=> Diphosphate + ADP-glucose (R00948, EC 2.7.7.27). Catalysed by glucose-1-phosphate adenylyltransferase: glgC (ACBV55_21290).
(2) ADP-glucose <=> Amylose. ADP-glucose + Amylose <=> ADP + Amylose (R02421, EC 2.4.1.21). Catalysed by starch synthase: glgA (ACBV55_21285).
(3) Amylose <=> Starch (R02110, EC 2.4.1.18). Catalysed by 1,4-alpha-glucan branching enzyme: glgB (ACBV55_21300).
(4) Starch <=> Maltodextrin. Starch + n H2O <=> (n+1) Maltodextrin (R11261, EC 3.2.1.68). Catalysed by isoamylase: glgX (ACBV55_11215).
